A KEGG organism pathway
Organism: Serratia sp. SCBI (Prokaryotes > Bacteria > Enterobacteria > Serratia)
Derived from the reference map by orthology, which does not show that the pathway is active here.
Only part of this genome's gene assignments is listed here.

[Reaction sequence 1]
1) Acetyl-[acyl-carrier protein] + Malonyl-[acyl-carrier protein] => Acetoacetyl-[acp]. Acetyl-[acyl-carrier protein] + Malonyl-[acyl-carrier protein] <=> Acetoacetyl-[acp] + CO2 + Acyl-carrier protein (R04355, EC 2.3.1.179, 2.3.1.41). Catalysed by 3-oxoacyl-[acyl-carrier-protein] synthase I: SERRSCBI_16870; 3-oxoacyl-[acyl-carrier-protein] synthase II: SERRSCBI_08340, SERRSCBI_08975, SERRSCBI_19300.
2) Acetoacetyl-[acp] => (3R)-3-Hydroxybutanoyl-[acyl-carrier protein]. (3R)-3-Hydroxybutanoyl-[acyl-carrier protein] + NADP+ <=> Acetoacetyl-[acp] + NADPH + H+ (R04533, EC 1.1.1.100). Catalysed by 3-oxoacyl-[acyl-carrier protein] reductase: SERRSCBI_02735, fabG (SERRSCBI_08965), SERRSCBI_14630, SERRSCBI_18630, SERRSCBI_21265.
3) (3R)-3-Hydroxybutanoyl-[acyl-carrier protein] => But-2-enoyl-[acyl-carrier protein]. (3R)-3-Hydroxybutanoyl-[acyl-carrier protein] <=> But-2-enoyl-[acyl-carrier protein] + H2O (R04428, EC 4.2.1.59). Catalysed by 3-hydroxyacyl-[acyl-carrier protein] dehydratase / trans-2-decenoyl-[acyl-carrier protein] isomerase: SERRSCBI_08355; 3-hydroxyacyl-[acyl-carrier-protein] dehydratase: SERRSCBI_11210, SERRSCBI_18870.
4) But-2-enoyl-[acyl-carrier protein] => Butyryl-[acp]. Butyryl-[acp] + NAD+ <=> But-2-enoyl-[acyl-carrier protein] + NADH + H+ (R04429, EC 1.3.1.9). Catalysed by enoyl-[acyl-carrier protein] reductase / trans-2-enoyl-CoA reductase (NAD+): SERRSCBI_09230.
5) Butyryl-[acp] + Malonyl-[acyl-carrier protein] => 3-Oxohexanoyl-[acp]. Butyryl-[acp] + Malonyl-[acyl-carrier protein] <=> 3-Oxohexanoyl-[acp] + CO2 + Acyl-carrier protein (R04952, EC 2.3.1.179, 2.3.1.41). Catalysed by 3-oxoacyl-[acyl-carrier-protein] synthase I: SERRSCBI_16870; 3-oxoacyl-[acyl-carrier-protein] synthase II: SERRSCBI_08340, SERRSCBI_08975, SERRSCBI_19300.
6) 3-Oxohexanoyl-[acp] => (3R)-3-Hydroxyhexanoyl-[acyl-carrier protein]. (3R)-3-Hydroxyhexanoyl-[acyl-carrier protein] + NADP+ <=> 3-Oxohexanoyl-[acp] + NADPH + H+ (R04953, EC 1.1.1.100). Catalysed by 3-oxoacyl-[acyl-carrier protein] reductase: SERRSCBI_02735, fabG, SERRSCBI_14630, SERRSCBI_18630, SERRSCBI_21265.
7) (3R)-3-Hydroxyhexanoyl-[acyl-carrier protein] => trans-Hex-2-enoyl-[acp]. (3R)-3-Hydroxyhexanoyl-[acyl-carrier protein] <=> trans-Hex-2-enoyl-[acp] + H2O (R04954, EC 4.2.1.59). Catalysed by 3-hydroxyacyl-[acyl-carrier protein] dehydratase / trans-2-decenoyl-[acyl-carrier protein] isomerase: SERRSCBI_08355; 3-hydroxyacyl-[acyl-carrier-protein] dehydratase: SERRSCBI_11210, SERRSCBI_18870.
8) trans-Hex-2-enoyl-[acp] => Hexanoyl-[acp]. Hexanoyl-[acp] + NAD+ <=> trans-Hex-2-enoyl-[acp] + NADH + H+ (R04955, EC 1.3.1.9). Catalysed by enoyl-[acyl-carrier protein] reductase / trans-2-enoyl-CoA reductase (NAD+): SERRSCBI_09230.
9) Hexanoyl-[acp] + Malonyl-[acyl-carrier protein] => 3-Oxooctanoyl-[acp]. Hexanoyl-[acp] + Malonyl-[acyl-carrier protein] <=> 3-Oxooctanoyl-[acp] + CO2 + Acyl-carrier protein (R04957, EC 2.3.1.179, 2.3.1.41). Catalysed by 3-oxoacyl-[acyl-carrier-protein] synthase I: SERRSCBI_16870; 3-oxoacyl-[acyl-carrier-protein] synthase II: SERRSCBI_08340, SERRSCBI_08975, SERRSCBI_19300.
10) 3-Oxooctanoyl-[acp] => (3R)-3-Hydroxyoctanoyl-[acyl-carrier protein]. (3R)-3-Hydroxyoctanoyl-[acyl-carrier protein] + NADP+ <=> 3-Oxooctanoyl-[acp] + NADPH + H+ (R04536, EC 1.1.1.100). Catalysed by 3-oxoacyl-[acyl-carrier protein] reductase: SERRSCBI_02735, fabG, SERRSCBI_14630, SERRSCBI_18630, SERRSCBI_21265.
11) (3R)-3-Hydroxyoctanoyl-[acyl-carrier protein] => trans-Oct-2-enoyl-[acp]. (3R)-3-Hydroxyoctanoyl-[acyl-carrier protein] <=> trans-Oct-2-enoyl-[acp] + H2O (R04537, EC 4.2.1.59). Catalysed by 3-hydroxyacyl-[acyl-carrier protein] dehydratase / trans-2-decenoyl-[acyl-carrier protein] isomerase: SERRSCBI_08355; 3-hydroxyacyl-[acyl-carrier-protein] dehydratase: SERRSCBI_11210, SERRSCBI_18870.
12) trans-Oct-2-enoyl-[acp] => Octanoyl-[acp]. Octanoyl-[acp] + NAD+ <=> trans-Oct-2-enoyl-[acp] + NADH + H+ (R04958, EC 1.3.1.9). Catalysed by enoyl-[acyl-carrier protein] reductase / trans-2-enoyl-CoA reductase (NAD+): SERRSCBI_09230.
13) Octanoyl-[acp] + Malonyl-[acyl-carrier protein] => 3-Oxodecanoyl-[acp]. Octanoyl-[acp] + Malonyl-[acyl-carrier protein] <=> 3-Oxodecanoyl-[acp] + CO2 + Acyl-carrier protein (R04960, EC 2.3.1.179, 2.3.1.41). Catalysed by 3-oxoacyl-[acyl-carrier-protein] synthase I: SERRSCBI_16870; 3-oxoacyl-[acyl-carrier-protein] synthase II: SERRSCBI_08340, SERRSCBI_08975, SERRSCBI_19300.
14) 3-Oxodecanoyl-[acp] => (3R)-3-Hydroxydecanoyl-[acyl-carrier protein]. (3R)-3-Hydroxydecanoyl-[acyl-carrier protein] + NADP+ <=> 3-Oxodecanoyl-[acp] + NADPH (R04534, EC 1.1.1.100). Catalysed by 3-oxoacyl-[acyl-carrier protein] reductase: SERRSCBI_02735, fabG, SERRSCBI_14630, SERRSCBI_18630, SERRSCBI_21265.
15) (3R)-3-Hydroxydecanoyl-[acyl-carrier protein] => trans-Dec-2-enoyl-[acp]. (3R)-3-Hydroxydecanoyl-[acyl-carrier protein] <=> trans-Dec-2-enoyl-[acp] + H2O (R04535, EC 4.2.1.59). Catalysed by 3-hydroxyacyl-[acyl-carrier protein] dehydratase / trans-2-decenoyl-[acyl-carrier protein] isomerase: SERRSCBI_08355; 3-hydroxyacyl-[acyl-carrier-protein] dehydratase: SERRSCBI_11210, SERRSCBI_18870.
16) trans-Dec-2-enoyl-[acp] => Decanoyl-[acp]. Decanoyl-[acp] + NAD+ <=> trans-Dec-2-enoyl-[acp] + NADH + H+ (R04961, EC 1.3.1.9). Catalysed by enoyl-[acyl-carrier protein] reductase / trans-2-enoyl-CoA reductase (NAD+): SERRSCBI_09230.
17) Decanoyl-[acp] + Malonyl-[acyl-carrier protein] => 3-Oxododecanoyl-[acp]. Decanoyl-[acp] + Malonyl-[acyl-carrier protein] <=> 3-Oxododecanoyl-[acp] + CO2 + Acyl-carrier protein (R04963, EC 2.3.1.179, 2.3.1.41). Catalysed by 3-oxoacyl-[acyl-carrier-protein] synthase I: SERRSCBI_16870; 3-oxoacyl-[acyl-carrier-protein] synthase II: SERRSCBI_08340, SERRSCBI_08975, SERRSCBI_19300.
18) 3-Oxododecanoyl-[acp] => (3R)-3-Hydroxydodecanoyl-[acyl-carrier protein]. (3R)-3-Hydroxydodecanoyl-[acyl-carrier protein] + NADP+ <=> 3-Oxododecanoyl-[acp] + NADPH + H+ (R04964, EC 1.1.1.100). Catalysed by 3-oxoacyl-[acyl-carrier protein] reductase: SERRSCBI_02735, fabG, SERRSCBI_14630, SERRSCBI_18630, SERRSCBI_21265.
19) (3R)-3-Hydroxydodecanoyl-[acyl-carrier protein] => trans-Dodec-2-enoyl-[acp]. (3R)-3-Hydroxydodecanoyl-[acyl-carrier protein] <=> trans-Dodec-2-enoyl-[acp] + H2O (R04965, EC 4.2.1.59). Catalysed by 3-hydroxyacyl-[acyl-carrier protein] dehydratase / trans-2-decenoyl-[acyl-carrier protein] isomerase: SERRSCBI_08355; 3-hydroxyacyl-[acyl-carrier-protein] dehydratase: SERRSCBI_11210, SERRSCBI_18870.
20) trans-Dodec-2-enoyl-[acp] => Dodecanoyl-[acyl-carrier protein]. Dodecanoyl-[acyl-carrier protein] + NAD+ <=> trans-Dodec-2-enoyl-[acp] + NADH + H+ (R04724, EC 1.3.1.9). Catalysed by enoyl-[acyl-carrier protein] reductase / trans-2-enoyl-CoA reductase (NAD+): SERRSCBI_09230.
21) Dodecanoyl-[acyl-carrier protein] + Malonyl-[acyl-carrier protein] => 3-Oxotetradecanoyl-[acp]. Dodecanoyl-[acyl-carrier protein] + Malonyl-[acyl-carrier protein] <=> 3-Oxotetradecanoyl-[acp] + CO2 + Acyl-carrier protein (R04726, EC 2.3.1.179, 2.3.1.41). Catalysed by 3-oxoacyl-[acyl-carrier-protein] synthase I: SERRSCBI_16870; 3-oxoacyl-[acyl-carrier-protein] synthase II: SERRSCBI_08340, SERRSCBI_08975, SERRSCBI_19300.
22) 3-Oxotetradecanoyl-[acp] => (3R)-3-Hydroxytetradecanoyl-[acyl-carrier protein]. (3R)-3-Hydroxytetradecanoyl-[acyl-carrier protein] + NADP+ <=> 3-Oxotetradecanoyl-[acp] + NADPH + H+ (R04566, EC 1.1.1.100). Catalysed by 3-oxoacyl-[acyl-carrier protein] reductase: SERRSCBI_02735, fabG, SERRSCBI_14630, SERRSCBI_18630, SERRSCBI_21265.
23) (3R)-3-Hydroxytetradecanoyl-[acyl-carrier protein] => trans-Tetradec-2-enoyl-[acp]. (3R)-3-Hydroxytetradecanoyl-[acyl-carrier protein] <=> trans-Tetradec-2-enoyl-[acp] + H2O (R04568, EC 4.2.1.59). Catalysed by 3-hydroxyacyl-[acyl-carrier protein] dehydratase / trans-2-decenoyl-[acyl-carrier protein] isomerase: SERRSCBI_08355; 3-hydroxyacyl-[acyl-carrier-protein] dehydratase: SERRSCBI_11210, SERRSCBI_18870.
24) trans-Tetradec-2-enoyl-[acp] => Tetradecanoyl-[acp]. Tetradecanoyl-[acp] + NAD+ <=> trans-Tetradec-2-enoyl-[acp] + NADH + H+ (R04966, EC 1.3.1.9). Catalysed by enoyl-[acyl-carrier protein] reductase / trans-2-enoyl-CoA reductase (NAD+): SERRSCBI_09230.
25) Tetradecanoyl-[acp] + Malonyl-[acyl-carrier protein] => 3-Oxohexadecanoyl-[acp]. Tetradecanoyl-[acp] + Malonyl-[acyl-carrier protein] <=> 3-Oxohexadecanoyl-[acp] + CO2 + Acyl-carrier protein (R04968, EC 2.3.1.179, 2.3.1.41). Catalysed by 3-oxoacyl-[acyl-carrier-protein] synthase I: SERRSCBI_16870; 3-oxoacyl-[acyl-carrier-protein] synthase II: SERRSCBI_08340, SERRSCBI_08975, SERRSCBI_19300.
26) 3-Oxohexadecanoyl-[acp] => (3R)-3-Hydroxypalmitoyl-[acyl-carrier protein]. (3R)-3-Hydroxypalmitoyl-[acyl-carrier protein] + NADP+ <=> 3-Oxohexadecanoyl-[acp] + NADPH + H+ (R04543, EC 1.1.1.100). Catalysed by 3-oxoacyl-[acyl-carrier protein] reductase: SERRSCBI_02735, fabG, SERRSCBI_14630, SERRSCBI_18630, SERRSCBI_21265.
27) (3R)-3-Hydroxypalmitoyl-[acyl-carrier protein] => trans-Hexadec-2-enoyl-[acp]. (3R)-3-Hydroxypalmitoyl-[acyl-carrier protein] <=> trans-Hexadec-2-enoyl-[acp] + H2O (R04544, EC 4.2.1.59). Catalysed by 3-hydroxyacyl-[acyl-carrier protein] dehydratase / trans-2-decenoyl-[acyl-carrier protein] isomerase: SERRSCBI_08355; 3-hydroxyacyl-[acyl-carrier-protein] dehydratase: SERRSCBI_11210, SERRSCBI_18870.
28) trans-Hexadec-2-enoyl-[acp] => Hexadecanoyl-[acp]. Hexadecanoyl-[acp] + NAD+ <=> trans-Hexadec-2-enoyl-[acp] + NADH + H+ (R04969, EC 1.3.1.9). Catalysed by enoyl-[acyl-carrier protein] reductase / trans-2-enoyl-CoA reductase (NAD+): SERRSCBI_09230.

[Reaction sequence 2 (genes listed for only part of it)]
1) Palmitoyl-CoA => trans-Hexadec-2-enoyl-CoA. Palmitoyl-CoA + FAD <=> trans-Hexadec-2-enoyl-CoA + FADH2 (R01279, EC 1.3.99.-). Catalysed by acyl-CoA dehydrogenase: fadE (SERRSCBI_04170).
2) trans-Hexadec-2-enoyl-CoA <=> (S)-3-Hydroxyhexadecanoyl-CoA. (S)-3-Hydroxyhexadecanoyl-CoA <=> trans-Hexadec-2-enoyl-CoA + H2O (R04738, EC 4.2.1.17). Catalysed by enoyl-CoA hydratase: SERRSCBI_14870; 3-hydroxyacyl-CoA dehydrogenase / enoyl-CoA hydratase / 3-hydroxybutyryl-CoA epimerase: fadJ (SERRSCBI_16920); 3-hydroxyacyl-CoA dehydrogenase / enoyl-CoA hydratase / 3-hydroxybutyryl-CoA epimerase / enoyl-CoA isomerase: fadB (SERRSCBI_01170).
3) (S)-3-Hydroxyhexadecanoyl-CoA <=> 3-Oxopalmitoyl-CoA. (S)-3-Hydroxyhexadecanoyl-CoA + NAD+ <=> 3-Oxopalmitoyl-CoA + NADH + H+ (R04737, EC 1.1.1.35). Catalysed by 3-hydroxyacyl-CoA dehydrogenase / enoyl-CoA hydratase / 3-hydroxybutyryl-CoA epimerase: fadJ; 3-hydroxyacyl-CoA dehydrogenase / enoyl-CoA hydratase / 3-hydroxybutyryl-CoA epimerase / enoyl-CoA isomerase: fadB.
4) 3-Oxopalmitoyl-CoA <=> Tetradecanoyl-CoA + Acetyl-CoA. Tetradecanoyl-CoA + Acetyl-CoA <=> CoA + 3-Oxopalmitoyl-CoA (R03991, EC 2.3.1.16). Catalysed by acetyl-CoA acyltransferase: fadA (SERRSCBI_01165), fadI (SERRSCBI_16925).
5) Tetradecanoyl-CoA => trans-Tetradec-2-enoyl-CoA. Tetradecanoyl-CoA + FAD <=> trans-Tetradec-2-enoyl-CoA + FADH2 (R03990, EC 1.3.99.-). Catalysed by acyl-CoA dehydrogenase: fadE.
6) trans-Tetradec-2-enoyl-CoA <=> (S)-3-Hydroxytetradecanoyl-CoA. (S)-3-Hydroxytetradecanoyl-CoA <=> trans-Tetradec-2-enoyl-CoA + H2O (R04740, EC 4.2.1.17). Catalysed by enoyl-CoA hydratase: SERRSCBI_14870; 3-hydroxyacyl-CoA dehydrogenase / enoyl-CoA hydratase / 3-hydroxybutyryl-CoA epimerase: fadJ; 3-hydroxyacyl-CoA dehydrogenase / enoyl-CoA hydratase / 3-hydroxybutyryl-CoA epimerase / enoyl-CoA isomerase: fadB.
7) (S)-3-Hydroxytetradecanoyl-CoA <=> 3-Oxotetradecanoyl-CoA. (S)-3-Hydroxytetradecanoyl-CoA + NAD+ <=> 3-Oxotetradecanoyl-CoA + NADH (R04739, EC 1.1.1.35). Catalysed by 3-hydroxyacyl-CoA dehydrogenase / enoyl-CoA hydratase / 3-hydroxybutyryl-CoA epimerase: fadJ; 3-hydroxyacyl-CoA dehydrogenase / enoyl-CoA hydratase / 3-hydroxybutyryl-CoA epimerase / enoyl-CoA isomerase: fadB.
8) 3-Oxotetradecanoyl-CoA <=> Lauroyl-CoA + Acetyl-CoA. Lauroyl-CoA + Acetyl-CoA <=> CoA + 3-Oxotetradecanoyl-CoA (R03858, EC 2.3.1.16). Catalysed by acetyl-CoA acyltransferase: fadA, fadI.
9) Lauroyl-CoA => 2-trans-Dodecenoyl-CoA. Lauroyl-CoA + FAD <=> 2-trans-Dodecenoyl-CoA + FADH2 (R03857, EC 1.3.99.-). Catalysed by acyl-CoA dehydrogenase: fadE.
10) 2-trans-Dodecenoyl-CoA <=> (S)-3-Hydroxydodecanoyl-CoA. (S)-3-Hydroxydodecanoyl-CoA <=> 2-trans-Dodecenoyl-CoA + H2O (R04170, EC 4.2.1.17). Catalysed by enoyl-CoA hydratase: SERRSCBI_14870; 3-hydroxyacyl-CoA dehydrogenase / enoyl-CoA hydratase / 3-hydroxybutyryl-CoA epimerase: fadJ; 3-hydroxyacyl-CoA dehydrogenase / enoyl-CoA hydratase / 3-hydroxybutyryl-CoA epimerase / enoyl-CoA isomerase: fadB.
11) (S)-3-Hydroxydodecanoyl-CoA <=> 3-Oxododecanoyl-CoA. (S)-3-Hydroxydodecanoyl-CoA + NAD+ <=> 3-Oxododecanoyl-CoA + NADH + H+ (R04741, EC 1.1.1.35). Catalysed by 3-hydroxyacyl-CoA dehydrogenase / enoyl-CoA hydratase / 3-hydroxybutyryl-CoA epimerase: fadJ; 3-hydroxyacyl-CoA dehydrogenase / enoyl-CoA hydratase / 3-hydroxybutyryl-CoA epimerase / enoyl-CoA isomerase: fadB.
12) 3-Oxododecanoyl-CoA <=> Decanoyl-CoA + Acetyl-CoA. Decanoyl-CoA + Acetyl-CoA <=> CoA + 3-Oxododecanoyl-CoA (R04742, EC 2.3.1.16). Catalysed by acetyl-CoA acyltransferase: fadA, fadI.
13) Decanoyl-CoA => trans-Dec-2-enoyl-CoA. Decanoyl-CoA + FAD <=> trans-Dec-2-enoyl-CoA + FADH2 (R04754, EC 1.3.99.-). Catalysed by acyl-CoA dehydrogenase: fadE.
14) trans-Dec-2-enoyl-CoA <=> (S)-Hydroxydecanoyl-CoA. (S)-Hydroxydecanoyl-CoA <=> trans-Dec-2-enoyl-CoA + H2O (R04744, EC 4.2.1.17). Catalysed by enoyl-CoA hydratase: SERRSCBI_14870; 3-hydroxyacyl-CoA dehydrogenase / enoyl-CoA hydratase / 3-hydroxybutyryl-CoA epimerase: fadJ; 3-hydroxyacyl-CoA dehydrogenase / enoyl-CoA hydratase / 3-hydroxybutyryl-CoA epimerase / enoyl-CoA isomerase: fadB.
15) (S)-Hydroxydecanoyl-CoA <=> 3-Oxodecanoyl-CoA. Reaction R04743.
16) 3-Oxodecanoyl-CoA <=> Octanoyl-CoA + Acetyl-CoA. Octanoyl-CoA + Acetyl-CoA <=> CoA + 3-Oxodecanoyl-CoA (R03778, EC 2.3.1.16). Catalysed by acetyl-CoA acyltransferase: fadA, fadI.
17) Octanoyl-CoA => trans-Oct-2-enoyl-CoA. Octanoyl-CoA + FAD <=> trans-Oct-2-enoyl-CoA + FADH2 (R03777, EC 1.3.99.-). Catalysed by acyl-CoA dehydrogenase: fadE.
18) trans-Oct-2-enoyl-CoA <=> (S)-3-Hydroxyoctanoyl-CoA. (S)-3-Hydroxyoctanoyl-CoA <=> trans-Oct-2-enoyl-CoA + H2O (R04746, EC 4.2.1.17). Catalysed by enoyl-CoA hydratase: SERRSCBI_14870; 3-hydroxyacyl-CoA dehydrogenase / enoyl-CoA hydratase / 3-hydroxybutyryl-CoA epimerase: fadJ; 3-hydroxyacyl-CoA dehydrogenase / enoyl-CoA hydratase / 3-hydroxybutyryl-CoA epimerase / enoyl-CoA isomerase: fadB.
19) (S)-3-Hydroxyoctanoyl-CoA <=> 3-Oxooctanoyl-CoA. (S)-3-Hydroxyoctanoyl-CoA + NAD+ <=> 3-Oxooctanoyl-CoA + NADH + H+ (R04745, EC 1.1.1.35). Catalysed by 3-hydroxyacyl-CoA dehydrogenase / enoyl-CoA hydratase / 3-hydroxybutyryl-CoA epimerase: fadJ; 3-hydroxyacyl-CoA dehydrogenase / enoyl-CoA hydratase / 3-hydroxybutyryl-CoA epimerase / enoyl-CoA isomerase: fadB.
20) 3-Oxooctanoyl-CoA <=> Hexanoyl-CoA + Acetyl-CoA. Hexanoyl-CoA + Acetyl-CoA <=> CoA + 3-Oxooctanoyl-CoA (R04747, EC 2.3.1.16). Catalysed by acetyl-CoA acyltransferase: fadA, fadI.
21) Hexanoyl-CoA => trans-Hex-2-enoyl-CoA. Hexanoyl-CoA + FAD <=> trans-Hex-2-enoyl-CoA + FADH2 (R04751, EC 1.3.99.-). Catalysed by acyl-CoA dehydrogenase: fadE.
22) trans-Hex-2-enoyl-CoA <=> (S)-Hydroxyhexanoyl-CoA. (S)-Hydroxyhexanoyl-CoA <=> trans-Hex-2-enoyl-CoA + H2O (R04749, EC 4.2.1.17). Catalysed by enoyl-CoA hydratase: SERRSCBI_14870; 3-hydroxyacyl-CoA dehydrogenase / enoyl-CoA hydratase / 3-hydroxybutyryl-CoA epimerase: fadJ; 3-hydroxyacyl-CoA dehydrogenase / enoyl-CoA hydratase / 3-hydroxybutyryl-CoA epimerase / enoyl-CoA isomerase: fadB.
23) (S)-Hydroxyhexanoyl-CoA <=> 3-Oxohexanoyl-CoA. (S)-Hydroxyhexanoyl-CoA + NAD+ <=> 3-Oxohexanoyl-CoA + NADH + H+ (R04748, EC 1.1.1.35). Catalysed by 3-hydroxyacyl-CoA dehydrogenase / enoyl-CoA hydratase / 3-hydroxybutyryl-CoA epimerase: fadJ; 3-hydroxyacyl-CoA dehydrogenase / enoyl-CoA hydratase / 3-hydroxybutyryl-CoA epimerase / enoyl-CoA isomerase: fadB.
24) 3-Oxohexanoyl-CoA <=> Butanoyl-CoA + Acetyl-CoA. Acetyl-CoA + Butanoyl-CoA <=> CoA + 3-Oxohexanoyl-CoA (R01177, EC 2.3.1.16, 2.3.1.9). Catalysed by acetyl-CoA C-acetyltransferase: SERRSCBI_02570; acetyl-CoA acyltransferase: fadA, fadI.
25) Butanoyl-CoA <=> Crotonoyl-CoA. Butanoyl-CoA + FAD <=> FADH2 + Crotonoyl-CoA (R01175, EC 1.3.99.-). Catalysed by acyl-CoA dehydrogenase: fadE.
26) Crotonoyl-CoA <=> (S)-3-Hydroxybutanoyl-CoA. (S)-3-Hydroxybutanoyl-CoA <=> Crotonoyl-CoA + H2O (R03026, EC 4.2.1.17). Catalysed by enoyl-CoA hydratase: SERRSCBI_14870; 3-hydroxyacyl-CoA dehydrogenase / enoyl-CoA hydratase / 3-hydroxybutyryl-CoA epimerase: fadJ; 3-hydroxyacyl-CoA dehydrogenase / enoyl-CoA hydratase / 3-hydroxybutyryl-CoA epimerase / enoyl-CoA isomerase: fadB.
27) (S)-3-Hydroxybutanoyl-CoA <=> Acetoacetyl-CoA. (S)-3-Hydroxybutanoyl-CoA + NAD+ <=> Acetoacetyl-CoA + NADH + H+ (R01975, EC 1.1.1.35). Catalysed by 3-hydroxyacyl-CoA dehydrogenase / enoyl-CoA hydratase / 3-hydroxybutyryl-CoA epimerase: fadJ; 3-hydroxyacyl-CoA dehydrogenase / enoyl-CoA hydratase / 3-hydroxybutyryl-CoA epimerase / enoyl-CoA isomerase: fadB.
28) Acetoacetyl-CoA <=> Acetyl-CoA. 2 Acetyl-CoA <=> CoA + Acetoacetyl-CoA (R00238, EC 2.3.1.16, 2.3.1.9). Catalysed by acetyl-CoA C-acetyltransferase: SERRSCBI_02570; acetyl-CoA acyltransferase: fadA, fadI.

[Reaction sequence 3 (genes listed for only part of it)]
1) Acetyl-CoA => Malonyl-CoA. ATP + Acetyl-CoA + HCO3- <=> ADP + Orthophosphate + Malonyl-CoA (R00742, EC 6.4.1.2). Catalysed by acetyl-CoA carboxylase, biotin carboxylase subunit: SERRSCBI_21160; acetyl-CoA carboxylase carboxyl transferase subunit alpha: SERRSCBI_18845; acetyl-CoA carboxylase carboxyl transferase subunit beta: SERRSCBI_16730; acetyl-CoA carboxylase biotin carboxyl carrier protein: SERRSCBI_21155.
2) Malonyl-CoA => Malonyl-[acyl-carrier protein]. Malonyl-CoA + Acyl-carrier protein <=> CoA + Malonyl-[acyl-carrier protein] (R01626, EC 2.3.1.39). Catalysed by [acyl-carrier-protein] S-malonyltransferase: SERRSCBI_08960.
3) From the substrate of step 1: Acetyl-CoA => Acetyl-[acyl-carrier protein]. Reaction R01624.
4) Acetyl-[acyl-carrier protein] + Malonyl-[acyl-carrier protein] => Acetoacetyl-[acp]. Reaction R04355 (SERRSCBI_16870, SERRSCBI_08340, SERRSCBI_08975, SERRSCBI_19300), as in step 1 of reaction sequence 1.
Alternative to steps 3-4: Acetyl-CoA + Malonyl-[acyl-carrier protein] => Acetoacetyl-[acp]. Acetyl-CoA + Malonyl-[acyl-carrier protein] <=> Acetoacetyl-[acp] + CoA + CO2 (R10707, EC 2.3.1.180). Catalysed by 3-oxoacyl-[acyl-carrier-protein] synthase III: SERRSCBI_08955, SERRSCBI_13600.

[Further reactions]
Hexadecanoic acid => Palmitoyl-CoA. ATP + Hexadecanoic acid + CoA <=> AMP + Palmitoyl-CoA + Diphosphate (R01280, EC 6.2.1.3). Catalysed by long-chain-fatty-acid---CoA ligase: SERRSCBI_03365, SERRSCBI_11615, SERRSCBI_13040.
Hexadecanoyl-[acp] => 3-Oxostearoyl-[acp]. Hexadecanoyl-[acp] + Malonyl-[acyl-carrier protein] <=> 3-Oxostearoyl-[acp] + Acyl-carrier protein + CO2 (R07762, EC 2.3.1.179, 2.3.1.41). Catalysed by 3-oxoacyl-[acyl-carrier-protein] synthase I: SERRSCBI_16870; 3-oxoacyl-[acyl-carrier-protein] synthase II: SERRSCBI_08340, SERRSCBI_08975, SERRSCBI_19300.
3-Oxostearoyl-[acp] => (3R)-3-Hydroxyoctadecanoyl-[acyl-carrier protein]. 3-Oxostearoyl-[acp] + NADPH + H+ <=> (3R)-3-Hydroxyoctadecanoyl-[acyl-carrier protein] + NADP+ (R07763, EC 1.1.1.100). Catalysed by 3-oxoacyl-[acyl-carrier protein] reductase: SERRSCBI_02735, fabG, SERRSCBI_14630, SERRSCBI_18630, SERRSCBI_21265.
(3R)-3-Hydroxyoctadecanoyl-[acyl-carrier protein] => (2E)-Octadecenoyl-[acp]. (3R)-3-Hydroxyoctadecanoyl-[acyl-carrier protein] <=> (2E)-Octadecenoyl-[acp] + H2O (R07764, EC 2.3.1.-, 4.2.1.-). Catalysed by 3-hydroxyacyl-[acyl-carrier-protein] dehydratase: SERRSCBI_11210, SERRSCBI_18870.

This pathway is Fatty acid metabolism - Serratia sp. SCBI.
KEGG pathway sers01212
Class: Pathway map

[Modules complete in this genome]
beta-Oxidation, acyl-CoA synthesis (M00086)
Fatty acid biosynthesis, initiation (M00082)
Fatty acid biosynthesis, elongation (M00083)
beta-Oxidation (M00087)
